1640515.0 (lanl/friendlyNets): Reactions with no subsystem (part 2 of 2)
Organism: Candidatus Sysuimicrobiota bacterium CSP1-3
192 reactions and 175 genes.

92. murein D,D-endopeptidase (murein4px4p) (periplasm)
   two disacharide linked murein units, tetrapeptide corsslinked tetrapeptide (A2pm->D-ala) (middle of chain) + H2O <-> two linked disacharide tetrapeptide murein units (uncrosslinked, middle of chain)  (cytosol)
   Genes: KRT77290.1

93. glycogen synthase (ADPGlc), EC 2.4.1.21
   glycogen(n-1) + ADPglucose <-> Glycogen + ADP  (cytosol)
   Genes: KRT76683.1

94. 3-hydroxyacyl-[acyl-carrier-protein] dehydratase (n-C18:1), EC 4.2.1.61
   (R)-3-hydroxy-cis-vacc-11-enoyl-[acyl-carrier protein] <-> trans-3-cis-11-vacceoyl-[acyl-carrier protein] + H2O  (cytosol)
   Genes: KRT76654.1 or KRT76268.1

95. Ferrocytochrome-c:oxygen oxidoreductase, EC 1.7.2.1, 1.9.3.1
   4 Cytochrome c2+ + O2 + 4 H+ -> 4 Cytochrome c3+ + 2 H2O  (cytosol)
   Genes: KRT75753.1 or KRT75751.1 or KRT75754.1

96. apolipoprotein N-acyltransferase (phosphatidylethanolamine, periplasm)
   applipoprotein + phosphatidylethanolamine dihexadecanoyl <-> Lipoprotein + 2-Acyl-sn-glycero-3-phosphoethanolamine (n-C16:0) + H+  (cytosol)
   Genes: KRT76849.1

97. apolipoprotein N-acyltransferase (phosphatidylglycerol, periplasm)
   Phosphatidylglycerol dihexadecanoyl + applipoprotein <-> 2-Acyl-sn-glycero-3-phosphoglycerol hexadecanoyl + H+ + Lipoprotein  (cytosol)
   Genes: KRT76849.1

98. aldehyde dehydrogenase (aminoacetaldehyde, NAD)
   Aminoacetaldehyde + H2O + NAD -> NADH + Glycine + 2 H+  (cytosol)
   Genes: KRT75599.1 or KRT76131.1 or KRT75312.1 or KRT78082.1 or KRT76804.1 or KRT77916.1 or KRT76524.1

99. aminopeptidase, EC 3.4.13.18
   Ala-Leu + H2O -> L-Alanine + L-Leucine  (cytosol)
   Genes: KRT77477.1 or KRT76107.1 or KRT76818.1 or KRT76904.1 or KRT77932.1

100. FACOAL170(anteiso), EC 6.2.1.3
   fa12 + ATP + CoA -> fa12coa + PPi + AMP  (cytosol)
   Genes: KRT77960.1 or KRT77809.1 or KRT76067.1 or KRT76032.1

101. anteisoheptadecanoyl-1-acylglycerol-3-phosphate O-acyltransferase, EC 2.3.1.51
   1-anteisoheptadecanoyl-sn-glycerol 3-phosphate + fa12coa -> CoA + H+ + 1,2-dianteisoheptadecanoyl-sn-glycerol 3-phosphate  (cytosol)
   Genes: KRT77086.1

102. Protein biosynthesis
   -> Protein biosynthesis  (cytosol)
   Genes: (KRT76594.1 and KRT77215.1 and KRT76499.1 and KRT78073.1 and KRT77436.1 and KRT77459.1 and KRT76337.1 and KRT77472.1 and KRT76251.1 and (KRT76035.1 or KRT77622.1) and KRT77469.1 and KRT76873.1 and KRT77233.1 and KRT77481.1 and KRT76462.1 and (KRT76592.1 or KRT76593.1) and KRT77463.1 and KRT77460.1 and KRT77455.1 and KRT77893.1 and KRT76463.1 and KRT77456.1 and (KRT77105.1 or KRT76580.1) and KRT75654.1 and KRT77159.1 and KRT77466.1 and KRT76497.1 and KRT75798.1 and KRT77458.1 and KRT77468.1 and KRT77474.1 and KRT76313.1 and KRT77457.1 and KRT76633.1 and KRT77626.1 and KRT77462.1 and KRT75875.1 and KRT77237.1 and KRT77465.1 and KRT76308.1 and KRT77435.1 and KRT77471.1 and KRT76211.1 and KRT77470.1 and KRT76501.1 and KRT77480.1 and KRT77452.1 and KRT76867.1 and KRT76534.1 and KRT77473.1 and KRT77485.1 and KRT77483.1 and KRT76857.1 and KRT77154.1 and KRT77451.1 and KRT76868.1 and KRT77482.1 and KRT77461.1 and KRT76666.1 and KRT76338.1 and KRT77467.1) or KRT77437.1 or KRT76430.1 or KRT78045.1 or KRT77434.1

103. aldehyde dehydrogenase (glyoxylate, NAD)
   Glyoxalate + H2O + NAD <-> Oxalate + NADH + 2 H+  (cytosol)
   Genes: KRT75599.1 or KRT76131.1 or KRT75312.1 or KRT78082.1 or KRT76804.1 or KRT77916.1 or KRT76524.1

104. 1-tetradec-7-enoyl-sn-glycerol 3-phosphate O-acyltransferase (n-C14:1), EC 2.3.1.51
   Tetradecenoyl-ACP + 1-tetradec-7-enoyl-sn-glycerol 3-phosphate + H+ -> ACP + 1,2-ditetradec-7-enoyl-sn-glycerol 3-phosphate  (cytosol)
   Genes: KRT77086.1

105. isohexadecanoyl-Diacylglycerol kinase, EC 2.7.1.107
   1,2-Diisohexadecanoyl-sn-glycerol + ATP -> ADP + 1,2-diisohexadecanoyl-sn-glycerol 3-phosphate  (cytosol)
   Genes: KRT77257.1

106. diacylglycerol kinase (n-C18:0), EC 2.7.1.107
   1,2-Diacyl-sn-glycerol dioctadecanoyl + ATP -> ADP + 1,2-dioctadecanoyl-sn-glycerol 3-phosphate  (cytosol)
   Genes: KRT77257.1

107. fatty-acid--CoA ligase (hexadecenoate), peroxisomal
   hexadecenoate + ATP + CoA -> Hexadecenoyl-CoA + PPi + AMP  (cytosol)
   Genes: KRT77960.1 or KRT77809.1 or KRT76067.1 or KRT76032.1

108. 1-Deoxy-D-xylulose kinase, EC 2.7.1.-
   1-Deoxy-D-xylulose + ATP -> ADP + H+ + 1-deoxy-D-xylulose5-phosphate  (cytosol)
   Genes: KRT77683.1 or KRT77835.1

109. 3-Phospho-D-glyceroyl phosphate phosphohydrolase, EC 3.6.1.7
   H2O + 1,3-Bisphospho-D-glycerate -> Phosphate + H+ + 3-Phosphoglycerate  (cytosol)
   Genes: KRT75865.1 or KRT76815.1

110. 1-octadec-7-enoyl-sn-glycerol 3-phosphate O-acyltransferase (n-C18:1), EC 2.3.1.51
   Octadecenoyl-ACP + 1-octadec-11-enoyl-sn-glycerol 3-phosphate + H+ -> ACP + 1,2-dioctadec-11-enoyl-sn-glycerol 3-phosphate  (cytosol)
   Genes: KRT77295.1 or KRT77086.1

111. 11-methyl-trans-dodec-2-enoyl-ACP:NAD+ oxidoreductase (A-specific), EC 1.3.1.0
   11-methyl-trans-dodec-2-enoyl-ACP + NADH + H+ -> 11-methyl-dodecanoyl-ACP + NAD  (cytosol)
   Genes: KRT76657.1

112. 13-methyl-3-hydroxy-tetra-decanoyl-ACP hydro-lyase, EC 4.2.1.0
   13-methyl-3-hydroxy-tetra-decanoyl-ACP <-> H2O + 13-methyl-trans-tetra-dec-2-enoyl-ACP  (cytosol)
   Genes: KRT76654.1 or KRT76268.1

113. 13-methyl-trans-tetra-dec-2-enoyl-ACP:NAD+ oxidoreductase (A-specific), EC 1.3.1.0
   13-methyl-trans-tetra-dec-2-enoyl-ACP + NADH + H+ -> 13-methyl-tetra-decanoyl-ACP + NAD  (cytosol)
   Genes: KRT76657.1

114. isoheptadecanoyl-Diacylglycerol kinase, EC 2.7.1.107
   1,2-Diisoheptadecanoyl-sn-glycerol + ATP <-> ADP + 1,2-diisoheptadecanoyl-sn-glycerol 3-phosphate  (cytosol)
   Genes: KRT77257.1

115. isoheptadecanoyl-phosphatidate cytidylyltransferase, EC 2.7.7.41
   CTP + 1,2-diisoheptadecanoyl-sn-glycerol 3-phosphate -> CDP-1,2-diisoheptadecanoylglycerol + PPi + H+  (cytosol)
   Genes: KRT76257.1

116. 3-hydroxyacyl-[acyl-carrier-protein] dehydratase (n-C18:0), EC 4.2.1.61
   R-3-Hydroxyoctadecanoyl-acyl-carrierprotein- <-> trans-octadec-2-enoyl-[acyl-carrier protein] + H2O  (cytosol)
   Genes: KRT76654.1 or KRT76268.1

117. enoyl-[acyl-carrier-protein] reductase (NADH) (n-C18:0), EC 1.3.1.9
   NADH + H+ + trans-octadec-2-enoyl-[acyl-carrier protein] <-> NAD + Octadecanoyl-ACP  (cytosol)
   Genes: KRT76657.1

118. 1-octadecanoyl-sn-glycerol 3-phosphate O-acyltransferase (n-C18:0), EC 2.3.1.51
   Octadecanoyl-ACP + 2 H+ + 1-octadecanoyl-sn-glycerol 3-phosphate -> ACP + 1,2-dioctadecanoyl-sn-glycerol 3-phosphate  (cytosol)
   Genes: KRT77086.1

119. 3-Oxooctodecanoyl-ACP:malonyl-[acyl-carrier-protein] C-acyltransferase (decarboxylating), EC 2.3.1.0
   hexadecanoyl-acp + Malonyl-acyl-carrierprotein- -> 3-Oxooctodecanoyl-ACP + CO2 + ACP  (cytosol)
   Genes: KRT76651.1 or KRT76437.1

120. isopentadecanoyl-lipoteichoic acid synthesis (n=24), linked, N-acetylglucosamine substituted, EC 2.7.8.-
   Isopentadecanoyllipoteichoic acid (n=24), linked, unsubstituted + 24 UDP-N-acetylglucosamine <-> Isopentadecanoyllipoteichoic acid (n=24), linked, N-acetyl-D-glucosamine + 24 UDP  (cytosol)
   Genes: KRT77987.1

121. 9-methyl-3-hydroxy-decanoyl-ACP hydro-lyase, EC 4.2.1.0
   9-methyl-3-hydroxy-decanoyl-ACP <-> 9-methyl-trans-dec-2-enoyl-ACP + H2O  (cytosol)
   Genes: KRT76654.1 or KRT76268.1

122. 9-methyl-trans-dec-2-enoyl-ACP:NAD+ oxidoreductase (A-specific), EC 1.3.1.0
   NADH + H+ + 9-methyl-trans-dec-2-enoyl-ACP -> 9-methyl-decanoyl-ACP + NAD  (cytosol)
   Genes: KRT76657.1

123. 10-methyl-trans-dodec-2-enoyl-ACP:NAD+ oxidoreductase (A-specific), EC 1.3.1.0
   10-methyl-trans-dodec-2-enoyl-ACP + NADH + H+ -> 10-methyl-dodecanoyl-ACP + NAD  (cytosol)
   Genes: KRT76657.1

124. FACOAL140(ISO), EC 6.2.1.3
   fa1 + ATP + CoA -> PPi + AMP + fa1coa  (cytosol)
   Genes: KRT77960.1 or KRT77809.1 or KRT76067.1 or KRT76032.1

125. isotetradecanoyl-1-acylglycerol-3-phosphate O-acyltransferase, EC 2.3.1.51
   fa1coa + 1-isotetradecanoyl-sn-glycerol 3-phosphate -> CoA + H+ + 1,2-diisotetradecanoyl-sn-glycerol 3-phosphate  (cytosol)
   Genes: KRT77086.1

126. isotetradecanoyl-phosphatidate cytidylyltransferase, EC 2.7.7.41
   1,2-diisotetradecanoyl-sn-glycerol 3-phosphate + CTP -> CDP-1,2-diisotetradecanoylglycerol + PPi + H+  (cytosol)
   Genes: KRT76257.1

127. isotetradecanoyl-Diacylglycerol kinase, EC 2.7.1.107
   1,2-Diisotetradecanoyl-sn-glycerol + ATP <-> ADP + 1,2-diisotetradecanoyl-sn-glycerol 3-phosphate  (cytosol)
   Genes: KRT77257.1

128. 1-hexadec-7-enoyl-sn-glycerol 3-phosphate O-acyltransferase (n-C16:1), EC 2.3.1.51
   Hexadecenoyl-ACP + 1-hexadec-9-enoyl-sn-glycerol 3-phosphate + H+ -> ACP + 1,2-dihexadec-9-enoyl-sn-glycerol 3-phosphate  (cytosol)
   Genes: KRT77086.1

129. CDP-diacylglycerol synthetase (n-C16:1), EC 2.7.7.41
   1,2-dihexadec-9-enoyl-sn-glycerol 3-phosphate + CTP -> CDP-1,2-dihexadec-9-enoylglycerol + PPi + H+  (cytosol)
   Genes: KRT76257.1

130. trans-Octodec-2-enoyl-ACP hydro-lyase, EC 4.2.1.0
   3-Hydroxyoctodecanoyl-ACP <-> trans-Octodec-2-enoyl-ACP + H2O  (cytosol)
   Genes: KRT76654.1 or KRT76268.1

131. 4-methyl-trans-pent-2-enoyl-ACP:NAD+ oxidoreductase (A-specific), EC 1.3.1.0
   4-methyl-trans-pent-2-enoyl-ACP + NADH + H+ -> 4-methyl-pentanoyl-ACP + NAD  (cytosol)
   Genes: KRT76657.1

132. 12-methyl-trans-tridec-2-enoyl-ACP:NAD+ oxidoreductase (A-specific), EC 1.3.1.0
   12-methyl-trans-tridec-2-enoyl-ACP + NADH + H+ -> 12-methyl-tridecanoyl-ACP + NAD  (cytosol)
   Genes: KRT76657.1

133. 4a-hydroxytetrahydrobiopterin hydro-lyase, EC 4.2.1.96
   4a-Hydroxytetrahydrobiopterin <-> Dihydrobiopterin + H2O  (cytosol)
   Genes: KRT77495.1

134. FACOAL170(ISO), EC 6.2.1.3
   fa11 + ATP + CoA -> PPi + AMP + fa11coa  (cytosol)
   Genes: KRT77960.1 or KRT77809.1 or KRT76067.1 or KRT76032.1

135. isoheptadecanoyl-1-acylglycerol-3-phosphate O-acyltransferase, EC 2.3.1.51
   fa11coa + 1-isoheptadecanoyl-sn-glycerol 3-phosphate -> 1,2-diisoheptadecanoyl-sn-glycerol 3-phosphate + CoA + H+  (cytosol)
   Genes: KRT77086.1

136. D-glucose-6-phosphate aldose-ketose-isomerase, EC 5.3.1.9
   D-glucose-6-phosphate <-> D-fructose-6-phosphate  (cytosol)
   Genes: KRT77175.1 or KRT76551.1

137. 14-methyl-trans-hexa-dec-2-enoyl-ACP:NAD+ oxidoreductase (A-specific), EC 1.3.1.0
   14-methyl-trans-hexa-dec-2-enoyl-ACP + NADH + H+ -> 14-methyl-hexa-decanoyl-ACP + NAD  (cytosol)
   Genes: KRT76657.1

138. FACOAL150(ISO), EC 6.2.1.3
   fa3 + ATP + CoA -> PPi + AMP + fa3coa  (cytosol)
   Genes: KRT77960.1 or KRT77809.1 or KRT76067.1 or KRT76032.1

139. isopentadecanoyl-1-acylglycerol-3-phosphate O-acyltransferase, EC 2.3.1.51
   fa3coa + 1-isopentadecanoyl-sn-glycerol 3-phosphate -> CoA + H+ + 1,2-diisopentadecanoyl-sn-glycerol 3-phosphate  (cytosol)
   Genes: KRT77086.1

140. 3-Hydroxy-2-methylpropanoate:NAD+ oxidoreductase, EC 1.1.1.31
   3-Hydroxyisobutyrate + NAD <-> NADH + H+ + 3-Oxo-2-methylpropanoate  (cytosol)
   Genes: KRT77110.1 or KRT76184.1

141. 2-Methyl-3-oxopropanoate:NAD+ oxidoreductase (CoA-propanoylating), EC 1.2.1.27
   3-Oxo-2-methylpropanoate + NAD + CoA <-> Propionyl-CoA + NADH + CO2  (cytosol)
   Genes: KRT76139.1

142. Dihydrolipoamide:NAD+ oxidoreductase, EC 1.8.1.4
   NAD + Dihydrolipoamide <-> NADH + H+ + Lipoamide  (cytosol)
   Genes: KRT77051.1

143. isohexadecanoyl-lipoteichoic acid synthesis (n=24), linked, N-acetylglucosamine substituted, EC 2.7.8.-
   Isohexadecanoyllipoteichoic acid (n=24), linked, unsubstituted + 24 UDP-N-acetylglucosamine <-> Isohexadecanoyllipoteichoic acid (n=24), linked, N-acetyl-D-glucosamine + 24 UDP  (cytosol)
   Genes: KRT77987.1

144. murein D,D-endopeptidase (murein4px4px4p) (periplasm)
   three disacharide linked murein units (tetrapeptide crosslinked tetrapeptide (A2pm->D-ala) & tetrapeptide corsslinked tetrapeptide (A2pm->D-ala)) (middle of chain) + H2O <-> three disacharide linked murein units (tetrapeptide crosslinked tetrapeptide (A2pm->D-ala), one uncrosslinked tetrapaptide) (middle of chain)  (cytosol)
   Genes: KRT77290.1

145. myristoyl-1-acylglycerol-3-phosphate O-acyltransferase, EC 2.3.1.51
   H+ + Myristoyl-CoA + 1-tetradecanoyl-sn-glycerol 3-phosphate -> CoA + 1,2-ditetradecanoyl-sn-glycerol 3-phosphate  (cytosol)
   Genes: KRT77086.1

146. diacylglycerol kinase (n-C12:0), EC 2.7.1.107
   1,2-Diacyl-sn-glycerol didodecanoyl + ATP -> ADP + 1,2-didodecanoyl-sn-glycerol 3-phosphate  (cytosol)
   Genes: KRT77257.1

147. 4-methyl-trans-hex-2-enoyl-ACP:NAD+ oxidoreductase (A-specific), EC 1.3.1.0
   4-methyl-trans-hex-2-enoyl-ACP + NADH + H+ -> 4-methyl-hexanoyl-ACP + NAD  (cytosol)
   Genes: KRT76657.1

148. 8-methyl-trans-non-2-enoyl-ACP:NAD+ oxidoreductase (A-specific), EC 1.3.1.0
   8-methyl-trans-non-2-enoyl-ACP + NADH + H+ -> 8-methyl-nonanoyl-ACP + NAD  (cytosol)
   Genes: KRT76657.1

149. Undecaprenyl-diphospho-N-acetylmuramoyl-(N-acetylglucosamine)-, EC 6.3.1.2
   ATP + NH3 + Undecaprenyl-diphospho-N-acetylmuramoyl--N-acetylglucosamine-L-ala-D-glu-meso-2-6-diaminopimeloyl-D-ala-D-ala -> Undecaprenyl-diphospho-N-acetylmuramoyl-(N-acetylglucosamine)-L-alanyl-D-glutaminyl-meso-2,6-diaminopimeloyl-D-alanyl-D-alanine + ADP + Phosphate + H+  (cytosol)
   Genes: KRT77019.1

150. 3-hydroxyacyl-[acyl-carrier-protein] dehydratase (n-C14:1), EC 4.2.1.61
   (R)-3-hydroxy-cis-myristol-7-eoyl-[acyl-carrier protein] <-> trans-3-cis-7-myristoleoyl-[acyl-carrier protein] + H2O  (cytosol)
   Genes: KRT76654.1 or KRT76268.1

151. hydrogen peroxide reductase (thioredoxin), EC 1.11.1.-
   H2O2 + trdrd -> 2 H2O + trdox  (cytosol)
   Genes: KRT76964.1 or KRT77917.1

152. myristoyl-lipoteichoic acid synthesis (n=24), linked, N-acetylglucosamine substituted, EC 2.7.8.-
   Myristoyllipoteichoic acid (n=24), linked, unsubstituted + 24 UDP-N-acetylglucosamine <-> Myristoyllipoteichoic acid (n=24), linked, N-acetyl-D-glucosamine + 24 UDP  (cytosol)
   Genes: KRT77987.1

153. isotetradecanoyl-lipoteichoic acid synthesis (n=24), linked, N-acetylglucosamine substituted, EC 2.7.8.-
   Isotetradecanoyllipoteichoic acid (n=24), linked, unsubstituted + 24 UDP-N-acetylglucosamine <-> Isotetradecanoyllipoteichoic acid (n=24), linked, N-acetyl-D-glucosamine + 24 UDP  (cytosol)
   Genes: KRT77987.1

154. fatty-acid--CoA ligase (octadecenoate)
   octadecenoate + ATP + CoA -> Octadecenoyl-CoA + PPi + AMP  (cytosol)
   Genes: KRT77960.1 or KRT77809.1 or KRT76067.1 or KRT76032.1

155. 5-methyl-trans-hex-2-enoyl-ACP:NAD+ oxidoreductase (A-specific), EC 1.3.1.0
   5-methyl-trans-hex-2-enoyl-ACP + NADH + H+ -> 5-methyl-hexanoyl-ACP + NAD  (cytosol)
   Genes: KRT76657.1

156. palmitoyl-1-acylglycerol-3-phosphate O-acyltransferase, EC 2.3.1.51
   Palmitoyl-CoA + 1-hexadecanoyl-sn-glycerol 3-phosphate -> CoA + 1,2-dihexadecanoyl-sn-glycerol 3-phosphate  (cytosol)
   Genes: KRT77086.1

157. Nucleoside triphosphate pyrophosphorylase (dttp), EC 3.6.1.-
   H2O + TTP -> PPi + 2 H+ + dTMP  (cytosol)
   Genes: KRT77003.1

158. diacylglycerol kinase (n-C14:0), EC 2.7.1.107
   1,2-Diacyl-sn-glycerol ditetradecanoyl + ATP -> ADP + 1,2-ditetradecanoyl-sn-glycerol 3-phosphate  (cytosol)
   Genes: KRT77257.1

159. Amylomaltase (maltohexaose), EC 2.4.1.25
   Maltose + Maltohexaose <-> Maltoheptaose + D-Glucose  (cytosol)
   Genes: KRT77179.1

160. D-glucose aldose-ketose-isomerase, EC 5.3.1.5
   D-Glucose <-> D-Fructose  (cytosol)
   Genes: KRT77682.1

161. 4-(phosphonooxy)threonine:NAD oxidoreductase, EC 1.1.1.262
   NAD + 4-(Phosphonooxy)-threonine -> 3-Amino-2-oxopropyl phosphate + NADH + CO2  (cytosol)
   Genes: KRT76617.1

162. diacylglycerol kinase (n-C16:1), EC 2.7.1.107
   1,2-Diacyl-sn-glycerol dihexadec-9-enoyl + ATP -> ADP + 1,2-dihexadec-9-enoyl-sn-glycerol 3-phosphate  (cytosol)
   Genes: KRT77257.1

163. rxn42230_c0, EC 2.5.1.17
   Reduced-Flavoproteins + 2 Cbi(II) + 2 ATP <-> Oxidized-Flavoproteins + 3 H+ + 2 Triphosphate + 2 Adenosyl cobinamide  (cytosol)
   Genes: KRT77198.1

164. adenylate kinase (Inorganic triphosphate)
   AMP + Triphosphate <-> ADP + PPi  (cytosol)
   Genes: KRT77476.1

165. acetyl-CoA:corrinoid protein O-acetyltransferase, EC 2.3.1.169
   Corrinoid + Acetyl-CoA + 2 H+ <-> CO + Methylcorrinoid + CoA  (cytosol)
   Genes: KRT77737.1 or KRT77736.1

166. rxn04132
   5-Hydroxyisourate + H2O -> CO2 + H+ + (R)-Allantoin  (cytosol)

167. rxn04133
   H2O + 5-Hydroxyisourate -> Allantoin + CO2 + H+  (cytosol)

168. RXN-13329
   NH3 + Glyoxalate -> Iminoglycine + H2O  (cytosol)

169. rxn12008, EC 2.5.1.-
   all-trans-Heptaprenyl diphosphate + Isopentenyldiphosphate -> PPi + H+ + Farnesylfarnesylgeraniol  (cytosol)

170. O-Succinylbenzoyl-CoA 1,4-dihydroxy-2-naphthoate-lyase, EC 4.1.3.36
   Succinylbenzoyl-CoA -> CoA + 1-4-Dihydroxy-2-naphthoate  (cytosol)

171. biotin synthase
   2 S + Dethiobiotin -> H+ + BIOT + H2S  (cytosol)

172. TECA4S
   30 UDP-N-acetyl-D-galactosamine + H2O + 30 UDP-glucose -> 30 UDP + 30 H+ + 30 UMP + tcam  (cytosol)

173. NCAIR synthetase and NCAIR mutase
   ATP + H2CO3 + AIR -> ADP + Phosphate + H+ + 5'-Phosphoribosyl-4-carboxy-5-aminoimidazole  (cytosol)

174. stearoyl-UDP-glucosyltransferase (monoglucosyl)
   UDP-glucose + 1,2-Diacyl-sn-glycerol dioctadecanoyl -> Monoglucosyl-1,2 distearoylglycerol + UDP  (cytosol)

175. stearoyl-UDP-glucosyltransferase (diglucosyl)
   UDP-glucose + Monoglucosyl-1,2 distearoylglycerol -> UDP + Diglucosyl-1,2 distearoylglycerol  (cytosol)

176. stearoyl-lipoteichoic acid synthesis (n=24), linked, unsubstituted, EC 2.7.8.12
   24 CDPglycerol + Diglucosyl-1,2 distearoylglycerol -> 24 CMP + 24 H+ + Stearoyllipoteichoic acid (n=24), linked, unsubstituted  (cytosol)

177. stearoyl-lipoteichoic acid synthesis (n=24), linked, N-acetylglucosamine substituted, EC 2.7.8.-
   Stearoyllipoteichoic acid (n=24), linked, unsubstituted + 24 UDP-N-acetylglucosamine <-> Stearoyllipoteichoic acid (n=24), linked, N-acetyl-D-glucosamine + 24 UDP  (cytosol)
   Genes: KRT77987.1

178. stearoyl-lipoteichoic acid synthesis (n=24), linked, glucose substituted, EC 2.4.1.52
   24 UDP-glucose + Stearoyllipoteichoic acid (n=24), linked, unsubstituted -> 24 UDP + Stearoyllipoteichoic acid (n=24), linked, glucose substituted  (cytosol)

179. Adenosine 3',5'-bisphosphate 3'-phosphohydrolase, EC 3.1.3.7
   H2O + Adenosine 3-5-bisphosphate -> Phosphate + AMP  (cytosol)

180. CDP-glycerol:poly(glycerophosphate) glycerophosphotransferase, EC 2.7.8.12
   45 CDPglycerol + N-Acetyl-beta-D-mannosaminyl-1,4-N-acetyl-D- glucosaminyldiphosphoundecaprenol -> 45 CMP + 45 H+ + Prenol-45n teichoic acid  (cytosol)

181. Poly(glycerol-phosphate) alpha-glucosyltransferase, EC 2.4.1.52
   45 UDP-glucose + Prenol-45n teichoic acid -> 45 UDP + Prenol-45n teichoic acid-glucose substituted  (cytosol)

182. CYSTATHIONASE-RXN
   H2O + (2R)-2-azaniumyl-4-{[(2R)-2-azaniumyl-2-carboxylatoethyl]sulfanyl}butanoate -> L-Cysteine + L-Homoserine  (cytosol)

183. rxn11162
   Homocysteine + O-Acetyl-L-serine -> Acetate + H+ + Cystathionine  (cytosol)

184. uridine phosphorylase
   Phosphate + Deoxyuridine -> Uracil + Ribose 1-phosphate  (cytosol)

185. Nitrite reductase cytochrome-c type
   H2O + NO + Cytochrome-C-red -> H+ + Nitrite + Cytochrome-C-ox  (cytosol)

186. biotin-carboxyl-carrier-protein:carbon-dioxide ligase (ADP-forming), EC 6.3.4.14
   H2CO3 + Holo-[carboxylase] + ATP -> Carboxybiotin-carboxyl-carrier protein + ADP + Phosphate + H+  (cytosol)
   Genes: KRT77164.1 and (KRT77165.1 or KRT76748.1)

187. Acetyl-CoA:carbon-dioxide ligase (ADP-forming), EC 6.4.1.2
   Acetyl-CoA + Carboxybiotin-carboxyl-carrier protein -> Malonyl-CoA + Holo-[carboxylase]  (cytosol)
   Genes: (KRT76785.1 or KRT77163.1 or KRT76744.1) and (KRT77162.1 or KRT76744.1)

188. NADH dehydrogenase (menaquinone-8 & 0 protons), EC 1.6.5.3
   Menaquinone 8 + NADH + H+ -> Menaquinol 8 + NAD  (cytosol)
   Genes: KRT76229.1

189. fumarate reductase, EC 1.3.99.1
   Fumarate + Menaquinol 8 <-> Succinate + Menaquinone 8  (cytosol)
   Genes: KRT77188.1

190. fumarate reductase, EC 1.3.99.1
   Fumarate + 2-Demethylmenaquinol 8 <-> Succinate + 2-Demethylmenaquinone 8  (cytosol)
   Genes: KRT77188.1

191. quinone reductase, EC 1.6.5.2, 1.6.5.3
   2-Demethylmenaquinone 8 + NADH + H+ -> NAD + 2-Demethylmenaquinol 8  (cytosol)
   Genes: KRT76229.1

192. S-adenosylmethione:2-demethylmenaquinone methyltransferase
   S-Adenosyl-L-methionine + 2-Demethylmenaquinone 8 -> S-Adenosyl-homocysteine + H+ + Menaquinone 8  (cytosol)